One subsystem of AGORA2 Escherichia coli Jurua 18 11, a genome-scale metabolic model of Escherichia coli Jurua 18 11, version 2.01: 6 reactions and 2 genes.

- Cholate + NAD+ ⇌ 3alpha,12alpha-Dihydroxy-7-oxo-5beta-cholanate + H+ + NADH in the cytosol. 7-alpha-hydroxysteroid dehydrogenase, no gene assigned.
- Cholate [periplasm] + NAD+ [cytosol] ⇌ 3alpha,12alpha-Dihydroxy-7-oxo-5beta-cholanate [periplasm] + H+ [cytosol] + NADH [cytosol]. 7-alpha hydroxysteroid dehydrogenase, NAD+ dependent, cholate specific, periplasmatic, no gene assigned.
- chenodeoxycholate [periplasm] + NAD+ [cytosol] ⇌ 7-Dehydrochenodeoxycholate [periplasm] + H+ [cytosol] + NADH [cytosol]. 7-alpha hydroxysteroid dehydrogenase, NAD+ dependent, chenodeoxycholate specific, periplasmatic, no gene assigned.
- Glycodeoxycholic Acid + H2O → deoxycholic acid + Glycine + H+ in the periplasm. Glycodeoxycholate hydrolysis by bile salt hydrolase (EC 3.5.1.24), periplasmatic, no gene assigned.
- 3alpha,7alpha,12alpha,24-Tetrahydroxy-5beta-cholestanoyl-CoA + NAD+ ⇌ 3alpha,7alpha,12alpha-trihydroxy-24-oxo-5beta-cholestan-26-oyl-CoA(4-) + H+ + NADH in the cytosol. rxn03289, encoded by ECJURUA1811_RS21645 or ECJURUA1811_RS12870.
- H2O + Taurodeoxycholic acid → deoxycholic acid + Taurine in the periplasm. Taurodeoxycholate hydrolysis by bile salt hydrolase (EC 3.5.1.24), periplasmatic, no gene assigned.

Genes: ECJURUA1811_RS21645, ECJURUA1811_RS12870

Subsystem: Bile acid metabolism